Lactobacillus perolens DSM 12744 (Tjmoutinho/Lactobacillus): genome-scale metabolic model of Schleiferilactobacillus perolens DSM 12744
File 1423792.3.xml in the GitHub repository Tjmoutinho/Lactobacillus.

The model has 1049 reactions, 1122 metabolites and 622 genes. Metabolites by compartment: cytosol 1026, extracellular 96.
The model file names no subsystems; reactions are grouped by the subsystem or pathway that their identifiers have in BiGG, VMH, KEGG or MetaCyc, so a group may be only a fragment of its pathway.

Subsystems (reactions, genes):
- Reactions with no subsystem: 279, 234
- Transport: 103, 132
- Exchange and demand reactions: 97, 0
- Purine metabolism: 52, 39
- Pyrimidine metabolism: 44, 39
- Glycolysis / Gluconeogenesis: 20, 48
- Amino sugar and nucleotide sugar metabolism: 18, 20
- Fatty acid biosynthesis: 18, 4
- Pentose phosphate pathway: 18, 24
- Galactose metabolism: 16, 31
- Porphyrin and chlorophyll metabolism: 16, 3
- Glycine, serine and threonine metabolism: 15, 21
- Starch and sucrose metabolism: 13, 27
- Fatty acid elongation: 13, 2
- Pentose and glucuronate interconversions: 13, 20
- Pantothenate and CoA biosynthesis: 11, 7
- Alanine, aspartate and glutamate metabolism: 11, 10
- One carbon pool by folate: 11, 7
- Glycerophospholipid metabolism: 10, 10
- Pyruvate metabolism: 10, 15
- Terpenoid backbone biosynthesis: 10, 10
- Nicotinate and nicotinamide metabolism: 10, 9
- Arginine and proline metabolism: 9, 6
- Propanoate metabolism: 8, 10
- Primary bile acid biosynthesis: 8, 6
- Cysteine and methionine metabolism: 8, 10
- Fructose and mannose metabolism: 8, 12
- Peptidoglycan biosynthesis: 7, 5
- Phenylalanine, tyrosine and tryptophan biosynthesis: 7, 7
- Naphthalene degradation: 7, 5
- Ubiquinone and other terpenoid-quinone biosynthesis: 7, 1
- Anthocyanin biosynthesis: 6, 1
- Vitamin B6 metabolism: 5, 3
- Geraniol degradation: 5, 3
- Valine, leucine and isoleucine degradation: 5, 3
- Histidine metabolism: 5, 5
- Glyoxylate and dicarboxylate metabolism: 5, 4
- Thiamine metabolism: 5, 4
- Folate biosynthesis: 4, 2
- Sphingolipid metabolism: 4, 13
- Streptomycin biosynthesis: 4, 4
- Retinol metabolism: 4, 5
- Glutathione metabolism: 4, 5
- Benzoate degradation: 3, 2
- alpha-Linolenic acid metabolism: 3, 1
- Inositol phosphate metabolism: 3, 3
- Fatty Acid Degradation: 3, 6
- Riboflavin metabolism: 3, 3
- Lysine biosynthesis: 3, 0
- Drug metabolism - cytochrome P450: 3, 4
- Tryptophan metabolism: 3, 2
- Carbon fixation in photosynthetic organisms: 3, 3
- D-Glutamine and D-glutamate metabolism: 3, 2
- Tyrosine metabolism: 3, 8
- Limonene and pinene degradation: 2, 1
- glycerol-3-phosphate to cytochrome bo oxidase electron transfer: 2, 1
- Lipopolysaccharide biosynthesis: 2, 2
- Citrate cycle (TCA cycle): 2, 1
- Ascorbate and aldarate metabolism: 2, 2
- Taurine and hypotaurine metabolism: 2, 3
- Phenylalanine metabolism: 2, 3
- Steroid biosynthesis: 2, 1
- Lysine degradation: 2, 1
- Arachidonic acid metabolism: 2, 1
- Ether lipid metabolism: 2, 1
- Polycyclic aromatic hydrocarbon degradation: 2, 1
- Chloroalkane and chloroalkene degradation: 2, 4
- D-Alanine metabolism: 2, 3
- Carotenoid biosynthesis: 2, 2
- Glycerolipid metabolism: 2, 6
- Glycosphingolipid biosynthesis - ganglio series: 2, 7
- Drug metabolism - other enzymes: 2, 2
- glycine betaine biosynthesis IV (from glycine): 2, 0
- superpathway of chorismate metabolism: 2, 0
- S-adenosyl-L-methionine cycle I: 1, 1
- Methane metabolism: 1, 2
- superpathway of (Kdo)2-lipid A biosynthesis: 1, 2
- (aminomethyl)phosphonate degradation: 1, 1
- beta-Alanine metabolism: 1, 2
- Phosphonate and phosphinate metabolism: 1, 1
- 2-deoxy-D-glucose 6-phosphate degradation: 1, 4
- pyruvate fermentation to opines: 1, 1
- poly(ribitol phosphate) wall teichoic acid biosynthesis I (B. subtilis): 1, 1
- fructan biosynthesis: 1, 2
- glycerol degradation I: 1, 2
- citrate lyase activation: 1, 1
- Clavulanic acid biosynthesis: 1, 1
- acetyl-CoA fermentation to butanoate II: 1, 1
- Synthesis and degradation of ketone bodies: 1, 1
- Butanoate metabolism: 1, 2
- rubber biosynthesis: 1, 1
- Nitrogen metabolism: 1, 1
- sophoraflavanone G biosynthesis: 1, 1
- glycerol degradation V: 1, 3
- heterolactic fermentation: 1, 2
- ATP biosynthesis: 1, 4
- superpathway of methylglyoxal degradation: 1, 1
- aerobic respiration I (cytochrome c): 1, 1
- 4-hydroxyphenylacetate degradation: 1, 1
- dibenzothiophene desulfurization: 1, 4
- lactose degradation II: 1, 6
- Toluene degradation: 1, 1
- Cyanoamino acid metabolism: 1, 2
- Metabolism of xenobiotics by cytochrome P450: 1, 4
- L-lysine biosynthesis V: 1, 1
- Sesquiterpenoid and triterpenoid biosynthesis: 1, 1
- Atrazine degradation: 1, 1
- superpathway of cytosolic glycolysis (plants), pyruvate dehydrogenase and TCA cycle: 1, 1
- C5-Branched dibasic acid metabolism: 1, 1
- sedoheptulose bisphosphate bypass: 1, 2
- Polyketide sugar unit biosynthesis: 1, 1
- pentose phosphate pathway (oxidative branch) I: 1, 1
- Monoterpenoid biosynthesis: 1, 1
- superpathway of pentose and pentitol degradation: 1, 1
- L-leucine degradation I: 1, 0
- L-isoleucine degradation I: 1, 0
- enterobacterial common antigen biosynthesis: 1, 0

Biomass reaction GramPositiveBiomass auto biomass: 41.2914 ATP + 0.00793966 NAD + 0.00793966 NADP + 0.00793966 CoA + 0.00793966 FAD + 0.00793966 Pyridoxal phosphate + 0.00793966 S-Adenosyl-L-methionine + 0.261005 L-Glutamate + 0.00793966 Heme + 0.00793966 Mn2+ + 0.409331 Glycine + 0.00793966 Zn2+ + 0.267561 L-Alanine + 0.0424026 GTP + 0.323695 L-Lysine + 0.148326 L-Aspartate + 0.00793966 GSH + 0.00793966 Sulfate + 0.193398 L-Arginine + 0.0261242 CTP + 0.261005 L-Glutamine + 0.216753 L-Serine + 0.00793966 TPP + 0.00793966 Cu2+ + 0.113498 L-Methionine + 0.0282247 UTP + 0.00793966 Ca2+ + 0.0544956 L-Tryptophan + 0.176189 L-Phenylalanine + 41.257 H+ + 0.11104 L-Tyrosine + 0.056954 L-Cysteine + 0.00793966 Tetrahydrofolate + 0.00793966 Cl- + 0.34746 L-Leucine + 0.0136841 dATP + 0.00793966 Putrescine + 0.0819482 L-Histidine + 0.161028 L-Proline + 0.148326 L-Asparagine + 0.00793966 Co2+ + 0.307716 L-Valine + 0.186842 L-Threonine + 0.00793966 Calomide + 0.00793966 10-Formyltetrahydrofolate + 0.00793966 K+ + 0.00793966 Riboflavin + 0.0131896 dGTP + 0.00793966 Mg + 0.00793966 Spermidine + 0.270429 L-Isoleucine + 0.00793966 5-Methyltetrahydrofolate + 0.0131896 dCTP + 0.0136841 TTP + 0.00793966 Siroheme + 0.00180606 Bactoprenyl diphosphate + 0.00793966 Fe2+ + 0.00793966 fe3 + 0.00180606 tcam + 0.00793966 ACP + 0.00793966 2-Demethylmenaquinone 8 + 0.00793966 Menaquinone 8 + 0.00858713 phosphatidylethanolamine dioctadecanoyl + 0.00858713 Phosphatidylglycerol dioctadecanoyl + 0.00793966 Ubiquinone-8 + 0.00180606 Peptidoglycan polymer (n subunits) + 0.00180606 glycerol teichoic acid (n=45), linked, unsubstituted + 0.00180606 glycerol teichoic acid (n=45), linked, D-ala substituted + 0.00180606 glycerol teichoic acid (n=45), linked, glucose substituted + 0.00858713 Diisoheptadecanoylphosphatidylethanolamine + 0.00858713 Dianteisoheptadecanoylphosphatidylethanolamine + 0.00858713 Diisoheptadecanoylphosphatidylglycerol + 0.00858713 Dianteisoheptadecanoylphosphatidylglycerol + 0.00180606 Stearoyllipoteichoic acid (n=24), linked, unsubstituted + 0.00180606 Isoheptadecanoyllipoteichoic acid (n=24), linked, unsubstituted + 0.00180606 Anteisoheptadecanoyllipoteichoic acid (n=24), linked, unsubstituted + 0.00180606 Stearoyllipoteichoic acid (n=24), linked, glucose substituted + 0.00180606 Isoheptadecanoyllipoteichoic acid (n=24), linked, glucose substituted + 0.00180606 Anteisoheptadecanoyllipoteichoic acid (n=24), linked, glucose substituted + 0.00180606 Stearoyllipoteichoic acid (n=24), linked, N-acetyl-D-glucosamine + 0.00180606 Isoheptadecanoyllipoteichoic acid (n=24), linked, N-acetyl-D-glucosamine + 0.00180606 Anteisoheptadecanoyllipoteichoic acid (n=24), linked, N-acetyl-D-glucosamine + 0.00180606 Stearoyllipoteichoic acid (n=24), linked, D-alanine substituted + 0.00180606 Isoheptadecanoyllipoteichoic acid (n=24), linked, D-alanine substituted + 0.00180606 Anteisoheptadecanoyllipoteichoic acid (n=24), linked, D-alanine substituted + 0.00858713 Stearoylcardiolipin (B. subtilis) + 0.00858713 Isoheptadecanoylcardiolipin (B. subtilis) + 0.00858713 Anteisoheptadecanoylcardiolipin (B. subtilis) + Protein biosynthesis + DNA replication + RNA transcription => 45.354 H2O + 41.257 ADP + 41.2491 Phosphate + 0.184894 PPi + 0.00793966 Dimethylbenzimidazole + 0.00793966 Cobinamide + Biomass + 0.00793966 apo-ACP + 0.00722423 Peptidoglycan polymer (n-1 subunits)